E. coli iJR904 (bioasp/meneco-pp): Reactions with no subsystem
Organism: an organism or community that the file does not name
6 reactions.

1. DsbD reductase (DSBDR)
   Fused thiol:disulfide interchange protein (oxidized) + Reduced thioredoxin -> Fused thiol:disulfide interchange protein (reduced) + Oxidized thioredoxin  (cytosol)

2. DsbG:glutathione thiotransferase (DSBGGT)
   Periplasmic disulfide isomerase/thiol-disulphide oxidase (oxidized) + 2 Reduced glutathione -> Oxidized glutathione + Periplasmic disulfide isomerase/thiol-disulphide oxidase (reduced)  (periplasm)

3. Glutaredoxin reductase (GRXR), EC 1.8.4.2
   Glutaredoxin (oxidized) + 2 Reduced glutathione -> Glutaredoxin (reduced) + Oxidized glutathione  (cytosol)

4. L-LACD2
   lac-L + Ubiquinone-8 -> Pyruvate + Ubiquinol-8  (cytosol)

5. L-LACD3
   lac-L + Menaquinone 8 -> Pyruvate + Menaquinol 8  (cytosol)

6. Phosphonate hydrogenase (periplasm) (PPTHpp)
   H2O + Phosphonate -> Hydrogen + Phosphate  (periplasm)